Pathway: Vancomycin resistance - Caulobacter vibrioides CB15
KEGG pathway ccr01502
Organism: Caulobacter vibrioides CB15 (Prokaryotes > Bacteria > Alphaproteobacteria > Caulobacter)
Derived from the reference map by orthology, which does not show that the pathway is active here.
Class: Human Diseases > Drug resistance: antimicrobial

## Genes
* CC_2273: D-alanyl-D-alanine dipeptidase [K08641; EC 3.4.13.22]
* CC_2543: D-alanine--D-alanine ligase B [K01921; EC 6.3.2.4]
* CC_1661: alanine racemase [K01775; EC 5.1.1.1]
* CC_2558: UDP-N-acetylmuramoylalanyl-D-glutamyl-2,6-diaminopimelate--D-alanyl-D-alanyl ligase [K01929; EC 6.3.2.10]
* CC_2551: UDP-N-acetylglucosamine--N-acetylmuramyl-(pentapeptide) pyrophosphoryl-undecaprenol N-acetylglucosamine transferase [K02563; EC 2.4.1.227]
